Nitrogen metabolism - Porphyromonas gingivalis W83
KEGG pathway pgi00910
Organism: Porphyromonas gingivalis W83 (Prokaryotes > Bacteria > Bacteroidota > Porphyromonas)
Genes are placed on KEGG's reference pathway by orthology. The organism may not use every step.
Class: Metabolism > Energy metabolism

The biological process of the nitrogen cycle is a complex interplay among different microorganisms catalyzing different reactions, where nitrogen is found in various oxidation states ranging from +5 in nitrate to -3 in ammonia. The core nitrogen cycle involves four reduction pathways and two oxidation pathways. Nitrogen fixation is the process of reducing atmospheric molecular nitrogen to ammonia, a biologically useful reduced form incorporated into amino acids and other vital compounds. The ability of fixing atmospheric nitrogen by the nitrogenase enzyme complex is present in restricted prokaryotes (diazotrophs). The other reduction pathways are assimilatory nitrate reduction and dissimilatory nitrate reduction both for conversion to ammonia, and denitrification. Denitrification is a respiration in which nitrate or nitrite is reduced as a terminal electron acceptor under low oxygen or anoxic conditions, producing gaseous nitrogen compounds (N2, NO and N2O) to the atmosphere. The two oxidation pathways are nitrification and anaerobic ammonium oxidation (anammox). Nitrification is the oxidation of ammonia (NH3) with oxygen into nitrite followed by the oxidation of nitrite into nitrate. The first step is performed by ammonia-oxidizing microorganisms (e.g., Nitrosomonas and Nitrosococcus) and the second step by nitrite-oxidizing microorganisms (e.g., Nitrobacter). Anammox is a biochemical process of oxidizing ammonium (NH4+) into dinitrogen gas (N2) using nitrite as an electron acceptor. It occurs in the anammoxosome, a membrane bound compartment inside the cytoplasm, of anammox bacteria (e.g., Planctomycetes).

Reactions:
* Nitrite => Ammonia. Ammonia + 2 H2O + 6 Ferricytochrome c <=> Nitrite + 6 Ferrocytochrome c + 6 H+ (R05712, EC 1.7.2.2). Catalysed by nitrite reductase (cytochrome c-552): nrfA (PG_1820); cytochrome c nitrite reductase small subunit: nrfH (PG_1821).
* L-Glutamate <=> Ammonia. L-Glutamate + NADP+ + H2O <=> 2-Oxoglutarate + Ammonia + NADPH + H+ (R00248, EC 1.4.1.13, 1.4.1.4). Catalysed by glutamate dehydrogenase (NADP+): gdh (PG_1232); glutamate synthase (NADPH) small chain: gltD (PG_2033).
* L-Glutamine => L-Glutamate. 2 L-Glutamate + NADP+ <=> L-Glutamine + 2-Oxoglutarate + NADPH + H+ (R00114, EC 1.4.1.13). Catalysed by glutamate synthase (NADPH) small chain: gltD.
* Hydroxylamine => Ammonia. Ammonia + NAD+ + H2O <=> Hydroxylamine + NADH + H+ (R00143, EC 1.7.99.1). Catalysed by hydroxylamine reductase: PG_0893.
